Cardiolipin Biosynthesis CL(18:2(9Z,12Z)/22:6(4Z,7Z,10Z,13Z,16Z,19Z)/22:6(4Z,7Z,10Z,13Z,16Z,19Z)/16:0) (SMP0029551, PW030428)

Organism: Homo sapiens
Category: Metabolic

Description
Cardiolipin (CL) is an important component of the inner mitochondrial membrane where it constitutes about 20% of the total lipid composition. It is essential for the optimal function of numerous enzymes that are involved in mitochondrial energy metabolism. (Wikipedia) Cardiolipin biosynthesis occurs mainly in the mitochondria, but there also exists an alternative synthesis route for CDP-diacylglycerol that takes place in the endoplasmic reticulum. This second route may supplement this pathway. All membrane-localized enzymes are coloured dark green in the image. First, dihydroxyacetone phosphate (or glycerone phosphate) from glycolysis is used by the cytosolic enzyme glycerol-3-phosphate dehydrogenase [NAD(+)] to synthesize sn-glycerol 3-phosphate. Second, the mitochondrial outer membrane enzyme glycerol-3-phosphate acyltransferase esterifies an acyl-group to the sn-1 position of sn-glycerol 3-phosphate to form 1-acyl-sn-glycerol 3-phosphate (lysophosphatidic acid or LPA). Third, the enzyme 1-acyl-sn-glycerol-3-phosphate acyltransferase converts LPA into phosphatidic acid (PA or 1,2-diacyl-sn-glycerol 3-phosphate) by esterifying an acyl-group to the sn-2 position of the glycerol backbone. PA is then transferred to the inner mitochondrial membrane to continue cardiolipin synthesis. Fourth, magnesium-dependent phosphatidate cytidylyltransferase catalyzes the conversion of PA into CDP-diacylglycerol. Fifth, CDP-diacylglycerol--glycerol-3-phosphate 3-phosphatidyltransferase synthesizes phosphatidylglycerophosphate (PGP). Sixth, phosphatidylglycerophosphatase and protein-tyrosine phosphatase dephosphorylates PGP to form phosphatidylglycerol (PG). Last, cardiolipin synthase catalyzes the synthesis of cardiolipin by transferring a phosphatidyl group from a second CDP-diacylglycerol to PG. It requires a divalent metal cation cofactor.

Reactions and transport
1. NADH + Dihydroxyacetone phosphate + Hydrogen Ion => NAD + Glycerol 3-phosphate; catalyst: Glycerol-3-phosphate dehydrogenase [NAD(+)], cytoplasmic (GPD1)
2. Linoleoyl-CoA + Glycerol 3-phosphate => Coenzyme A + LPA(18:2(9Z,12Z)/0:0); catalyst: Glycerol-3-phosphate acyltransferase 1, mitochondrial (GPAM)
3. Docosahexaenoyl-CoA + LPA(18:2(9Z,12Z)/0:0) => Coenzyme A + PA(18:2(9Z,12Z)/22:6(4Z,7Z,10Z,13Z,16Z,19Z)); catalyst: 1-acyl-sn-glycerol-3-phosphate acyltransferase epsilon (AGPAT5)
4. Cytidine triphosphate + PA(18:2(9Z,12Z)/22:6(4Z,7Z,10Z,13Z,16Z,19Z)) => CDP-DG(18:2(9Z,12Z)/22:6(4Z,7Z,10Z,13Z,16Z,19Z)) + Pyrophosphate; catalyst: Phosphatidate cytidylyltransferase 2 (CDS2); EC 2.7.7.41
5. CDP-DG(18:2(9Z,12Z)/22:6(4Z,7Z,10Z,13Z,16Z,19Z)) + Glycerol 3-phosphate => Cytidine monophosphate + PGP(18:2(9Z,12Z)/22:6(4Z,7Z,10Z,13Z,16Z,19Z)); catalyst: CDP-diacylglycerol--glycerol-3-phosphate 3-phosphatidyltransferase, mitochondrial (PGS1); EC 2.7.8.5
6. Water + PGP(18:2(9Z,12Z)/22:6(4Z,7Z,10Z,13Z,16Z,19Z)) => PG(18:2(9Z,12Z)/22:6(4Z,7Z,10Z,13Z,16Z,19Z)) + Phosphate; catalyst: Phosphatidylglycerophosphatase and protein-tyrosine phosphatase 1 (PTPMT1)
7. PG(18:2(9Z,12Z)/22:6(4Z,7Z,10Z,13Z,16Z,19Z)) + CDP-DG(22:6(4Z,7Z,10Z,13Z,16Z,19Z)/16:0) => Cytidine monophosphate + CL(18:2(9Z,12Z)/22:6(4Z,7Z,10Z,13Z,16Z,19Z)/22:6(4Z,7Z,10Z,13Z,16Z,19Z)/16:0); catalyst: Cardiolipin synthase (CRLS1)

Linked pathways
Glycolysis via Dihydroxyacetone phosphate

Proteins
Phosphatidate cytidylyltransferase 2 (CDS2, O95674); Cardiolipin synthase (CRLS1, Q9UJA2); CDP-diacylglycerol--glycerol-3-phosphate 3-phosphatidyltransferase, mitochondrial (PGS1, Q32NB8); Glycerol-3-phosphate acyltransferase 1, mitochondrial (GPAM, Q9HCL2); Glycerol-3-phosphate dehydrogenase [NAD(+)], cytoplasmic (GPD1, P21695); Phosphatidylglycerophosphatase and protein-tyrosine phosphatase 1 (PTPMT1, Q8WUK0); 1-acyl-sn-glycerol-3-phosphate acyltransferase epsilon (AGPAT5, Q9NUQ2)

Metabolites
CDP-DG(18:2(9Z,12Z)/22:6(4Z,7Z,10Z,13Z,16Z,19Z)); CDP-DG(22:6(4Z,7Z,10Z,13Z,16Z,19Z)/16:0); CL(18:2(9Z,12Z)/22:6(4Z,7Z,10Z,13Z,16Z,19Z)/22:6(4Z,7Z,10Z,13Z,16Z,19Z)/16:0); Coenzyme A; Cytidine monophosphate; Cytidine triphosphate; Dihydroxyacetone phosphate; Docosahexaenoyl-CoA; Glycerol 3-phosphate; Hydrogen Ion; LPA(18:2(9Z,12Z)/0:0); Linoleoyl-CoA; NAD; NADH; PA(18:2(9Z,12Z)/22:6(4Z,7Z,10Z,13Z,16Z,19Z)); PG(18:2(9Z,12Z)/22:6(4Z,7Z,10Z,13Z,16Z,19Z)); PGP(18:2(9Z,12Z)/22:6(4Z,7Z,10Z,13Z,16Z,19Z)); Phosphate; Pyrophosphate; Water

References
PMID 16678169, PMID 21173190, PMID 22409430, PMID 18238778, PMID 16460752, PMID 24549054, PMID 7772607, PMID 14702039, PMID 17974005